C_acetobutylicum (DriesClose/Validation-PaRMMoSaHN): choline biosynthesis I
Organism: an organism or community that the file does not name
3 reactions and 1 gene.

reaction | equation | compartment | EC | gene rule | PMID
S-Adenosyl-L-methionine:ethanolamine-phosphate N-methyltransferase | S-Adenosyl-L-methionine + Phosphoethanolamine <-> H+ + S-Adenosyl-homocysteine + N-Methylethanolamine phosphate | cytosol | 2.1.1.103 | BCPNCO_14460 | -
S-Adenosyl-L-methionine:phosphodimethylethanolamine N-methyltransferase | H+ + S-Adenosyl-homocysteine + Phosphocholine -> S-Adenosyl-L-methionine + Phosphodimethylethanolamine | cytosol | 2.1.1.103 | BCPNCO_14460 | -
S-Adenosyl-L-methionine:methylethanolamine phosphate N-methyltransferase | S-Adenosyl-L-methionine + N-Methylethanolamine phosphate -> H+ + S-Adenosyl-homocysteine + Phosphodimethylethanolamine | cytosol | 2.1.1.103 | BCPNCO_14460 | -